output_orthofinder_from_UTI89 (PaulineGHG/aucomana): pyridoxal 5'-phosphate salvage I
Organism: an organism or community that the file does not name
5 reactions and 3 genes.

1. pyridoxine kinase (PNKIN-RXN)
   ATP + pyridoxine => H+ + ADP + pyridoxine 5'-phosphate  (cytosol)
   Genes: (ECIAI1_1688) or (ECIAI1_2476)

2. pyridoxamine 5'-phosphate oxidase (PNPOXI-RXN)
   dioxygen + pyridoxine 5'-phosphate => hydrogen peroxide + pyridoxal 5'-phosphate  (cytosol)
   Genes: ECIAI1_1690

3. pyridoxine kinase (PYRAMKIN-RXN)
   ATP + pyridoxamine => H+ + ADP + pyridoxamine 5'-phosphate  (cytosol)
   Genes: (ECIAI1_1688) or (ECIAI1_2476)

4. pyridoxamine 5'-phosphate oxidase (PMPOXI-RXN)
   dioxygen + H2O + pyridoxamine 5'-phosphate => ammonium + hydrogen peroxide + pyridoxal 5'-phosphate  (cytosol)
   Genes: ECIAI1_1690

5. pyridoxine kinase (PYRIDOXKIN-RXN)
   pyridoxal + ATP => pyridoxal 5'-phosphate + H+ + ADP  (cytosol)
   Genes: (ECIAI1_1688) or (ECIAI1_2476)